Reactions with no subsystem in Komagataella phaffii GS115 (part 93 of 116)
Subsystem of pcSecPichia_NG (edkerk/pcSecYeastSpecies), a genome-scale metabolic model of Komagataella phaffii GS115. It holds 18053 reactions and 849 genes.

15973. r_PAS_chr3_0943_peptide_translation
   1306 H2O + 653 ATP + 653 GTP + 9 L-Tyrosyl-tRNA(Tyr) + 19 L-Alanyl-tRNA(Ala) + 23 L-Arginyl-tRNA(Arg) + 12 L-Asparaginyl-tRNA(Asn) + 3 L-Cysteinyl-tRNA(Cys) + 13 L-Glutaminyl-tRNA(Gln) + 24 Glycyl-tRNA(Gly) + 13 L-Histidyl-tRNA(His) + 16 L-Isoleucyl-tRNA(Ile) + 28 L-Leucyl-tRNA(Leu) + 16 L-Lysine-tRNA (Lys) + 7 L-Methionyl-tRNA (Met) + 18 L-Phenylalanyl-tRNA(Phe) + 18 L-Prolyl-tRNA(Pro) + 21 L-Seryl-tRNA(Ser) + 15 L-Threonyl-tRNA(Thr) + 8 L-Tryptophanyl-tRNA(Trp) + 15 L-Valyl-tRNA(Val) + 24 L-Aspartyl-tRNA(Asp) + 24 L-Glutamyl-tRNA(Glu) => 1306 H+ + 1306 Phosphate + 653 ADP + 653 GDP + 9 tRNA(Tyr) + 19 tRNA(Ala) + 23 tRNA(Arg) + 12 tRNA(Asn) + 3 tRNA(Cys) + 13 tRNA(Gln) + 24 tRNA(Gly) + 13 tRNA(His) + 16 tRNA(Ile) + 28 tRNA(Leu) + 16 tRNA(Lys) + 7 tRNA(Met) + 18 tRNA(Phe) + 18 tRNA(Pro) + 21 tRNA(Ser) + 15 tRNA(Thr) + 8 tRNA(Trp) + 15 tRNA(Val) + 24 tRNA(Asp) + 24 tRNA (Glu) + PAS_chr3_0943_peptide  (cytoplasm)

15974. r_PAS_chr3_0944_peptide_translation
   866 H2O + 433 ATP + 433 GTP + 8 L-Tyrosyl-tRNA(Tyr) + 7 L-Alanyl-tRNA(Ala) + 11 L-Arginyl-tRNA(Arg) + 7 L-Asparaginyl-tRNA(Asn) + 5 L-Cysteinyl-tRNA(Cys) + 7 L-Glutaminyl-tRNA(Gln) + 15 Glycyl-tRNA(Gly) + 3 L-Histidyl-tRNA(His) + 14 L-Isoleucyl-tRNA(Ile) + 36 L-Leucyl-tRNA(Leu) + 12 L-Lysine-tRNA (Lys) + 5 L-Methionyl-tRNA (Met) + 6 L-Phenylalanyl-tRNA(Phe) + 8 L-Prolyl-tRNA(Pro) + 19 L-Seryl-tRNA(Ser) + 10 L-Threonyl-tRNA(Thr) + 3 L-Tryptophanyl-tRNA(Trp) + 25 L-Valyl-tRNA(Val) + 7 L-Aspartyl-tRNA(Asp) + 8 L-Glutamyl-tRNA(Glu) => 866 H+ + 866 Phosphate + 433 ADP + 433 GDP + 8 tRNA(Tyr) + 7 tRNA(Ala) + 11 tRNA(Arg) + 7 tRNA(Asn) + 5 tRNA(Cys) + 7 tRNA(Gln) + 15 tRNA(Gly) + 3 tRNA(His) + 14 tRNA(Ile) + 36 tRNA(Leu) + 12 tRNA(Lys) + 5 tRNA(Met) + 6 tRNA(Phe) + 8 tRNA(Pro) + 19 tRNA(Ser) + 10 tRNA(Thr) + 3 tRNA(Trp) + 25 tRNA(Val) + 7 tRNA(Asp) + 8 tRNA (Glu) + PAS_chr3_0944_peptide  (cytoplasm)

15975. r_PAS_chr3_0949_peptide_translation
   2358 H2O + 1179 ATP + 1179 GTP + 20 L-Tyrosyl-tRNA(Tyr) + 41 L-Alanyl-tRNA(Ala) + 38 L-Arginyl-tRNA(Arg) + 21 L-Asparaginyl-tRNA(Asn) + 7 L-Cysteinyl-tRNA(Cys) + 25 L-Glutaminyl-tRNA(Gln) + 36 Glycyl-tRNA(Gly) + 14 L-Histidyl-tRNA(His) + 32 L-Isoleucyl-tRNA(Ile) + 52 L-Leucyl-tRNA(Leu) + 44 L-Lysine-tRNA (Lys) + 20 L-Methionyl-tRNA (Met) + 30 L-Phenylalanyl-tRNA(Phe) + 31 L-Prolyl-tRNA(Pro) + 15 L-Seryl-tRNA(Ser) + 39 L-Threonyl-tRNA(Thr) + 2 L-Tryptophanyl-tRNA(Trp) + 25 L-Valyl-tRNA(Val) + 42 L-Aspartyl-tRNA(Asp) + 55 L-Glutamyl-tRNA(Glu) => 2358 H+ + 2358 Phosphate + 1179 ADP + 1179 GDP + 20 tRNA(Tyr) + 41 tRNA(Ala) + 38 tRNA(Arg) + 21 tRNA(Asn) + 7 tRNA(Cys) + 25 tRNA(Gln) + 36 tRNA(Gly) + 14 tRNA(His) + 32 tRNA(Ile) + 52 tRNA(Leu) + 44 tRNA(Lys) + 20 tRNA(Met) + 30 tRNA(Phe) + 31 tRNA(Pro) + 15 tRNA(Ser) + 39 tRNA(Thr) + 2 tRNA(Trp) + 25 tRNA(Val) + 42 tRNA(Asp) + 55 tRNA (Glu) + PAS_chr3_0949_peptide  (cytoplasm)

15976. r_PAS_chr3_0951_peptide_translation
   998 H2O + 499 ATP + 499 GTP + 6 L-Tyrosyl-tRNA(Tyr) + 23 L-Alanyl-tRNA(Ala) + 9 L-Arginyl-tRNA(Arg) + 14 L-Asparaginyl-tRNA(Asn) + L-Cysteinyl-tRNA(Cys) + 11 L-Glutaminyl-tRNA(Gln) + 18 Glycyl-tRNA(Gly) + 3 L-Histidyl-tRNA(His) + 17 L-Isoleucyl-tRNA(Ile) + 17 L-Leucyl-tRNA(Leu) + 20 L-Lysine-tRNA (Lys) + 3 L-Methionyl-tRNA (Met) + 10 L-Phenylalanyl-tRNA(Phe) + 8 L-Prolyl-tRNA(Pro) + 13 L-Seryl-tRNA(Ser) + 13 L-Threonyl-tRNA(Thr) + 2 L-Tryptophanyl-tRNA(Trp) + 29 L-Valyl-tRNA(Val) + 16 L-Aspartyl-tRNA(Asp) + 16 L-Glutamyl-tRNA(Glu) => 998 H+ + 998 Phosphate + 499 ADP + 499 GDP + 6 tRNA(Tyr) + 23 tRNA(Ala) + 9 tRNA(Arg) + 14 tRNA(Asn) + tRNA(Cys) + 11 tRNA(Gln) + 18 tRNA(Gly) + 3 tRNA(His) + 17 tRNA(Ile) + 17 tRNA(Leu) + 20 tRNA(Lys) + 3 tRNA(Met) + 10 tRNA(Phe) + 8 tRNA(Pro) + 13 tRNA(Ser) + 13 tRNA(Thr) + 2 tRNA(Trp) + 29 tRNA(Val) + 16 tRNA(Asp) + 16 tRNA (Glu) + PAS_chr3_0951_peptide  (cytoplasm)

15977. r_PAS_chr3_0954_peptide_translation
   1450 H2O + 725 ATP + 725 GTP + 9 L-Tyrosyl-tRNA(Tyr) + 21 L-Alanyl-tRNA(Ala) + 18 L-Arginyl-tRNA(Arg) + 8 L-Asparaginyl-tRNA(Asn) + 4 L-Cysteinyl-tRNA(Cys) + 19 L-Glutaminyl-tRNA(Gln) + 31 Glycyl-tRNA(Gly) + 7 L-Histidyl-tRNA(His) + 26 L-Isoleucyl-tRNA(Ile) + 35 L-Leucyl-tRNA(Leu) + 25 L-Lysine-tRNA (Lys) + 12 L-Methionyl-tRNA (Met) + 21 L-Phenylalanyl-tRNA(Phe) + 20 L-Prolyl-tRNA(Pro) + 17 L-Seryl-tRNA(Ser) + 14 L-Threonyl-tRNA(Thr) + 8 L-Tryptophanyl-tRNA(Trp) + 21 L-Valyl-tRNA(Val) + 22 L-Aspartyl-tRNA(Asp) + 24 L-Glutamyl-tRNA(Glu) => 1450 H+ + 1450 Phosphate + 725 ADP + 725 GDP + 9 tRNA(Tyr) + 21 tRNA(Ala) + 18 tRNA(Arg) + 8 tRNA(Asn) + 4 tRNA(Cys) + 19 tRNA(Gln) + 31 tRNA(Gly) + 7 tRNA(His) + 26 tRNA(Ile) + 35 tRNA(Leu) + 25 tRNA(Lys) + 12 tRNA(Met) + 21 tRNA(Phe) + 20 tRNA(Pro) + 17 tRNA(Ser) + 14 tRNA(Thr) + 8 tRNA(Trp) + 21 tRNA(Val) + 22 tRNA(Asp) + 24 tRNA (Glu) + PAS_chr3_0954_peptide  (cytoplasm)

15978. r_PAS_chr3_0957_peptide_translation
   2066 H2O + 1033 ATP + 1033 GTP + 20 L-Tyrosyl-tRNA(Tyr) + 21 L-Alanyl-tRNA(Ala) + 22 L-Arginyl-tRNA(Arg) + 20 L-Asparaginyl-tRNA(Asn) + 5 L-Cysteinyl-tRNA(Cys) + 16 L-Glutaminyl-tRNA(Gln) + 31 Glycyl-tRNA(Gly) + 15 L-Histidyl-tRNA(His) + 21 L-Isoleucyl-tRNA(Ile) + 57 L-Leucyl-tRNA(Leu) + 38 L-Lysine-tRNA (Lys) + 15 L-Methionyl-tRNA (Met) + 29 L-Phenylalanyl-tRNA(Phe) + 29 L-Prolyl-tRNA(Pro) + 38 L-Seryl-tRNA(Ser) + 33 L-Threonyl-tRNA(Thr) + 10 L-Tryptophanyl-tRNA(Trp) + 37 L-Valyl-tRNA(Val) + 31 L-Aspartyl-tRNA(Asp) + 28 L-Glutamyl-tRNA(Glu) => 2066 H+ + 2066 Phosphate + 1033 ADP + 1033 GDP + 20 tRNA(Tyr) + 21 tRNA(Ala) + 22 tRNA(Arg) + 20 tRNA(Asn) + 5 tRNA(Cys) + 16 tRNA(Gln) + 31 tRNA(Gly) + 15 tRNA(His) + 21 tRNA(Ile) + 57 tRNA(Leu) + 38 tRNA(Lys) + 15 tRNA(Met) + 29 tRNA(Phe) + 29 tRNA(Pro) + 38 tRNA(Ser) + 33 tRNA(Thr) + 10 tRNA(Trp) + 37 tRNA(Val) + 31 tRNA(Asp) + 28 tRNA (Glu) + PAS_chr3_0957_peptide  (cytoplasm)

15979. r_PAS_chr3_0962_peptide_translation
   1950 H2O + 975 ATP + 975 GTP + 15 L-Tyrosyl-tRNA(Tyr) + 34 L-Alanyl-tRNA(Ala) + 17 L-Arginyl-tRNA(Arg) + 18 L-Asparaginyl-tRNA(Asn) + 4 L-Cysteinyl-tRNA(Cys) + 20 L-Glutaminyl-tRNA(Gln) + 35 Glycyl-tRNA(Gly) + 12 L-Histidyl-tRNA(His) + 44 L-Isoleucyl-tRNA(Ile) + 44 L-Leucyl-tRNA(Leu) + 35 L-Lysine-tRNA (Lys) + 11 L-Methionyl-tRNA (Met) + 16 L-Phenylalanyl-tRNA(Phe) + 20 L-Prolyl-tRNA(Pro) + 33 L-Seryl-tRNA(Ser) + 28 L-Threonyl-tRNA(Thr) + 4 L-Tryptophanyl-tRNA(Trp) + 36 L-Valyl-tRNA(Val) + 26 L-Aspartyl-tRNA(Asp) + 35 L-Glutamyl-tRNA(Glu) => 1950 H+ + 1950 Phosphate + 975 ADP + 975 GDP + 15 tRNA(Tyr) + 34 tRNA(Ala) + 17 tRNA(Arg) + 18 tRNA(Asn) + 4 tRNA(Cys) + 20 tRNA(Gln) + 35 tRNA(Gly) + 12 tRNA(His) + 44 tRNA(Ile) + 44 tRNA(Leu) + 35 tRNA(Lys) + 11 tRNA(Met) + 16 tRNA(Phe) + 20 tRNA(Pro) + 33 tRNA(Ser) + 28 tRNA(Thr) + 4 tRNA(Trp) + 36 tRNA(Val) + 26 tRNA(Asp) + 35 tRNA (Glu) + PAS_chr3_0962_peptide  (cytoplasm)

15980. r_PAS_chr3_0965_peptide_translation
   2230 H2O + 1115 ATP + 1115 GTP + 20 L-Tyrosyl-tRNA(Tyr) + 29 L-Alanyl-tRNA(Ala) + 21 L-Arginyl-tRNA(Arg) + 35 L-Asparaginyl-tRNA(Asn) + 9 L-Cysteinyl-tRNA(Cys) + 13 L-Glutaminyl-tRNA(Gln) + 29 Glycyl-tRNA(Gly) + 17 L-Histidyl-tRNA(His) + 39 L-Isoleucyl-tRNA(Ile) + 61 L-Leucyl-tRNA(Leu) + 38 L-Lysine-tRNA (Lys) + 10 L-Methionyl-tRNA (Met) + 23 L-Phenylalanyl-tRNA(Phe) + 23 L-Prolyl-tRNA(Pro) + 45 L-Seryl-tRNA(Ser) + 32 L-Threonyl-tRNA(Thr) + 7 L-Tryptophanyl-tRNA(Trp) + 35 L-Valyl-tRNA(Val) + 36 L-Aspartyl-tRNA(Asp) + 35 L-Glutamyl-tRNA(Glu) => 2230 H+ + 2230 Phosphate + 1115 ADP + 1115 GDP + 20 tRNA(Tyr) + 29 tRNA(Ala) + 21 tRNA(Arg) + 35 tRNA(Asn) + 9 tRNA(Cys) + 13 tRNA(Gln) + 29 tRNA(Gly) + 17 tRNA(His) + 39 tRNA(Ile) + 61 tRNA(Leu) + 38 tRNA(Lys) + 10 tRNA(Met) + 23 tRNA(Phe) + 23 tRNA(Pro) + 45 tRNA(Ser) + 32 tRNA(Thr) + 7 tRNA(Trp) + 35 tRNA(Val) + 36 tRNA(Asp) + 35 tRNA (Glu) + PAS_chr3_0965_peptide  (cytoplasm)

15981. r_PAS_chr3_0975_peptide_translation
   1118 H2O + 559 ATP + 559 GTP + 4 L-Tyrosyl-tRNA(Tyr) + 30 L-Alanyl-tRNA(Ala) + 12 L-Arginyl-tRNA(Arg) + 15 L-Asparaginyl-tRNA(Asn) + 7 L-Cysteinyl-tRNA(Cys) + 10 L-Glutaminyl-tRNA(Gln) + 26 Glycyl-tRNA(Gly) + 4 L-Histidyl-tRNA(His) + 17 L-Isoleucyl-tRNA(Ile) + 22 L-Leucyl-tRNA(Leu) + 19 L-Lysine-tRNA (Lys) + 4 L-Methionyl-tRNA (Met) + 16 L-Phenylalanyl-tRNA(Phe) + 10 L-Prolyl-tRNA(Pro) + 13 L-Seryl-tRNA(Ser) + 13 L-Threonyl-tRNA(Thr) + L-Tryptophanyl-tRNA(Trp) + 29 L-Valyl-tRNA(Val) + 15 L-Aspartyl-tRNA(Asp) + 12 L-Glutamyl-tRNA(Glu) => 1118 H+ + 1118 Phosphate + 559 ADP + 559 GDP + 4 tRNA(Tyr) + 30 tRNA(Ala) + 12 tRNA(Arg) + 15 tRNA(Asn) + 7 tRNA(Cys) + 10 tRNA(Gln) + 26 tRNA(Gly) + 4 tRNA(His) + 17 tRNA(Ile) + 22 tRNA(Leu) + 19 tRNA(Lys) + 4 tRNA(Met) + 16 tRNA(Phe) + 10 tRNA(Pro) + 13 tRNA(Ser) + 13 tRNA(Thr) + tRNA(Trp) + 29 tRNA(Val) + 15 tRNA(Asp) + 12 tRNA (Glu) + PAS_chr3_0975_peptide  (cytoplasm)

15982. r_PAS_chr3_0987_peptide_translation
   1994 H2O + 997 ATP + 997 GTP + 16 L-Tyrosyl-tRNA(Tyr) + 49 L-Alanyl-tRNA(Ala) + 12 L-Arginyl-tRNA(Arg) + 24 L-Asparaginyl-tRNA(Asn) + 9 L-Cysteinyl-tRNA(Cys) + 14 L-Glutaminyl-tRNA(Gln) + 47 Glycyl-tRNA(Gly) + 8 L-Histidyl-tRNA(His) + 33 L-Isoleucyl-tRNA(Ile) + 40 L-Leucyl-tRNA(Leu) + 38 L-Lysine-tRNA (Lys) + 6 L-Methionyl-tRNA (Met) + 25 L-Phenylalanyl-tRNA(Phe) + 21 L-Prolyl-tRNA(Pro) + 20 L-Seryl-tRNA(Ser) + 31 L-Threonyl-tRNA(Thr) + 6 L-Tryptophanyl-tRNA(Trp) + 39 L-Valyl-tRNA(Val) + 25 L-Aspartyl-tRNA(Asp) + 35 L-Glutamyl-tRNA(Glu) => 1994 H+ + 1994 Phosphate + 997 ADP + 997 GDP + 16 tRNA(Tyr) + 49 tRNA(Ala) + 12 tRNA(Arg) + 24 tRNA(Asn) + 9 tRNA(Cys) + 14 tRNA(Gln) + 47 tRNA(Gly) + 8 tRNA(His) + 33 tRNA(Ile) + 40 tRNA(Leu) + 38 tRNA(Lys) + 6 tRNA(Met) + 25 tRNA(Phe) + 21 tRNA(Pro) + 20 tRNA(Ser) + 31 tRNA(Thr) + 6 tRNA(Trp) + 39 tRNA(Val) + 25 tRNA(Asp) + 35 tRNA (Glu) + PAS_chr3_0987_peptide  (cytoplasm)

15983. r_PAS_chr3_0996_peptide_translation
   1198 H2O + 599 ATP + 599 GTP + 12 L-Tyrosyl-tRNA(Tyr) + 11 L-Alanyl-tRNA(Ala) + 16 L-Arginyl-tRNA(Arg) + 9 L-Asparaginyl-tRNA(Asn) + 8 L-Cysteinyl-tRNA(Cys) + 11 L-Glutaminyl-tRNA(Gln) + 22 Glycyl-tRNA(Gly) + 10 L-Histidyl-tRNA(His) + 15 L-Isoleucyl-tRNA(Ile) + 25 L-Leucyl-tRNA(Leu) + 22 L-Lysine-tRNA (Lys) + 12 L-Methionyl-tRNA (Met) + 18 L-Phenylalanyl-tRNA(Phe) + 18 L-Prolyl-tRNA(Pro) + 11 L-Seryl-tRNA(Ser) + 18 L-Threonyl-tRNA(Thr) + 4 L-Tryptophanyl-tRNA(Trp) + 17 L-Valyl-tRNA(Val) + 25 L-Aspartyl-tRNA(Asp) + 15 L-Glutamyl-tRNA(Glu) => 1198 H+ + 1198 Phosphate + 599 ADP + 599 GDP + 12 tRNA(Tyr) + 11 tRNA(Ala) + 16 tRNA(Arg) + 9 tRNA(Asn) + 8 tRNA(Cys) + 11 tRNA(Gln) + 22 tRNA(Gly) + 10 tRNA(His) + 15 tRNA(Ile) + 25 tRNA(Leu) + 22 tRNA(Lys) + 12 tRNA(Met) + 18 tRNA(Phe) + 18 tRNA(Pro) + 11 tRNA(Ser) + 18 tRNA(Thr) + 4 tRNA(Trp) + 17 tRNA(Val) + 25 tRNA(Asp) + 15 tRNA (Glu) + PAS_chr3_0996_peptide  (cytoplasm)

15984. r_PAS_chr3_0999_peptide_translation
   2318 H2O + 1159 ATP + 1159 GTP + 30 L-Tyrosyl-tRNA(Tyr) + 33 L-Alanyl-tRNA(Ala) + 19 L-Arginyl-tRNA(Arg) + 18 L-Asparaginyl-tRNA(Asn) + 7 L-Cysteinyl-tRNA(Cys) + 11 L-Glutaminyl-tRNA(Gln) + 25 Glycyl-tRNA(Gly) + 14 L-Histidyl-tRNA(His) + 45 L-Isoleucyl-tRNA(Ile) + 89 L-Leucyl-tRNA(Leu) + 26 L-Lysine-tRNA (Lys) + 10 L-Methionyl-tRNA (Met) + 53 L-Phenylalanyl-tRNA(Phe) + 27 L-Prolyl-tRNA(Pro) + 52 L-Seryl-tRNA(Ser) + 27 L-Threonyl-tRNA(Thr) + 15 L-Tryptophanyl-tRNA(Trp) + 44 L-Valyl-tRNA(Val) + 19 L-Aspartyl-tRNA(Asp) + 15 L-Glutamyl-tRNA(Glu) => 2318 H+ + 2318 Phosphate + 1159 ADP + 1159 GDP + 30 tRNA(Tyr) + 33 tRNA(Ala) + 19 tRNA(Arg) + 18 tRNA(Asn) + 7 tRNA(Cys) + 11 tRNA(Gln) + 25 tRNA(Gly) + 14 tRNA(His) + 45 tRNA(Ile) + 89 tRNA(Leu) + 26 tRNA(Lys) + 10 tRNA(Met) + 53 tRNA(Phe) + 27 tRNA(Pro) + 52 tRNA(Ser) + 27 tRNA(Thr) + 15 tRNA(Trp) + 44 tRNA(Val) + 19 tRNA(Asp) + 15 tRNA (Glu) + PAS_chr3_0999_peptide  (cytoplasm)

15985. r_PAS_chr3_1002_peptide_translation
   1002 H2O + 501 ATP + 501 GTP + 11 L-Tyrosyl-tRNA(Tyr) + 13 L-Alanyl-tRNA(Ala) + 10 L-Arginyl-tRNA(Arg) + 15 L-Asparaginyl-tRNA(Asn) + 3 L-Cysteinyl-tRNA(Cys) + 8 L-Glutaminyl-tRNA(Gln) + 12 Glycyl-tRNA(Gly) + 9 L-Histidyl-tRNA(His) + 12 L-Isoleucyl-tRNA(Ile) + 31 L-Leucyl-tRNA(Leu) + 16 L-Lysine-tRNA (Lys) + 4 L-Methionyl-tRNA (Met) + 13 L-Phenylalanyl-tRNA(Phe) + 12 L-Prolyl-tRNA(Pro) + 11 L-Seryl-tRNA(Ser) + 8 L-Threonyl-tRNA(Thr) + 4 L-Tryptophanyl-tRNA(Trp) + 17 L-Valyl-tRNA(Val) + 20 L-Aspartyl-tRNA(Asp) + 21 L-Glutamyl-tRNA(Glu) => 1002 H+ + 1002 Phosphate + 501 ADP + 501 GDP + 11 tRNA(Tyr) + 13 tRNA(Ala) + 10 tRNA(Arg) + 15 tRNA(Asn) + 3 tRNA(Cys) + 8 tRNA(Gln) + 12 tRNA(Gly) + 9 tRNA(His) + 12 tRNA(Ile) + 31 tRNA(Leu) + 16 tRNA(Lys) + 4 tRNA(Met) + 13 tRNA(Phe) + 12 tRNA(Pro) + 11 tRNA(Ser) + 8 tRNA(Thr) + 4 tRNA(Trp) + 17 tRNA(Val) + 20 tRNA(Asp) + 21 tRNA (Glu) + PAS_chr3_1002_peptide  (cytoplasm)

15986. r_PAS_chr3_1006_peptide_translation
   1526 H2O + 763 ATP + 763 GTP + 14 L-Tyrosyl-tRNA(Tyr) + 23 L-Alanyl-tRNA(Ala) + 9 L-Arginyl-tRNA(Arg) + 20 L-Asparaginyl-tRNA(Asn) + 5 L-Cysteinyl-tRNA(Cys) + 12 L-Glutaminyl-tRNA(Gln) + 18 Glycyl-tRNA(Gly) + 5 L-Histidyl-tRNA(His) + 23 L-Isoleucyl-tRNA(Ile) + 30 L-Leucyl-tRNA(Leu) + 31 L-Lysine-tRNA (Lys) + 13 L-Methionyl-tRNA (Met) + 18 L-Phenylalanyl-tRNA(Phe) + 11 L-Prolyl-tRNA(Pro) + 35 L-Seryl-tRNA(Ser) + 25 L-Threonyl-tRNA(Thr) + 2 L-Tryptophanyl-tRNA(Trp) + 22 L-Valyl-tRNA(Val) + 32 L-Aspartyl-tRNA(Asp) + 33 L-Glutamyl-tRNA(Glu) => 1526 H+ + 1526 Phosphate + 763 ADP + 763 GDP + 14 tRNA(Tyr) + 23 tRNA(Ala) + 9 tRNA(Arg) + 20 tRNA(Asn) + 5 tRNA(Cys) + 12 tRNA(Gln) + 18 tRNA(Gly) + 5 tRNA(His) + 23 tRNA(Ile) + 30 tRNA(Leu) + 31 tRNA(Lys) + 13 tRNA(Met) + 18 tRNA(Phe) + 11 tRNA(Pro) + 35 tRNA(Ser) + 25 tRNA(Thr) + 2 tRNA(Trp) + 22 tRNA(Val) + 32 tRNA(Asp) + 33 tRNA (Glu) + PAS_chr3_1006_peptide  (cytoplasm)

15987. r_PAS_chr3_1007_peptide_translation
   1350 H2O + 675 ATP + 675 GTP + 12 L-Tyrosyl-tRNA(Tyr) + 14 L-Alanyl-tRNA(Ala) + 14 L-Arginyl-tRNA(Arg) + 20 L-Asparaginyl-tRNA(Asn) + 2 L-Cysteinyl-tRNA(Cys) + 16 L-Glutaminyl-tRNA(Gln) + 19 Glycyl-tRNA(Gly) + 11 L-Histidyl-tRNA(His) + 24 L-Isoleucyl-tRNA(Ile) + 36 L-Leucyl-tRNA(Leu) + 24 L-Lysine-tRNA (Lys) + 12 L-Methionyl-tRNA (Met) + 15 L-Phenylalanyl-tRNA(Phe) + 10 L-Prolyl-tRNA(Pro) + 20 L-Seryl-tRNA(Ser) + 18 L-Threonyl-tRNA(Thr) + 3 L-Tryptophanyl-tRNA(Trp) + 17 L-Valyl-tRNA(Val) + 24 L-Aspartyl-tRNA(Asp) + 26 L-Glutamyl-tRNA(Glu) => 1350 H+ + 1350 Phosphate + 675 ADP + 675 GDP + 12 tRNA(Tyr) + 14 tRNA(Ala) + 14 tRNA(Arg) + 20 tRNA(Asn) + 2 tRNA(Cys) + 16 tRNA(Gln) + 19 tRNA(Gly) + 11 tRNA(His) + 24 tRNA(Ile) + 36 tRNA(Leu) + 24 tRNA(Lys) + 12 tRNA(Met) + 15 tRNA(Phe) + 10 tRNA(Pro) + 20 tRNA(Ser) + 18 tRNA(Thr) + 3 tRNA(Trp) + 17 tRNA(Val) + 24 tRNA(Asp) + 26 tRNA (Glu) + PAS_chr3_1007_peptide  (cytoplasm)

15988. r_PAS_chr3_1011_peptide_translation
   1854 H2O + 927 ATP + 927 GTP + 18 L-Tyrosyl-tRNA(Tyr) + 32 L-Alanyl-tRNA(Ala) + 13 L-Arginyl-tRNA(Arg) + 21 L-Asparaginyl-tRNA(Asn) + 3 L-Cysteinyl-tRNA(Cys) + 17 L-Glutaminyl-tRNA(Gln) + 51 Glycyl-tRNA(Gly) + 10 L-Histidyl-tRNA(His) + 32 L-Isoleucyl-tRNA(Ile) + 35 L-Leucyl-tRNA(Leu) + 41 L-Lysine-tRNA (Lys) + 8 L-Methionyl-tRNA (Met) + 18 L-Phenylalanyl-tRNA(Phe) + 11 L-Prolyl-tRNA(Pro) + 28 L-Seryl-tRNA(Ser) + 24 L-Threonyl-tRNA(Thr) + 4 L-Tryptophanyl-tRNA(Trp) + 45 L-Valyl-tRNA(Val) + 27 L-Aspartyl-tRNA(Asp) + 25 L-Glutamyl-tRNA(Glu) => 1854 H+ + 1854 Phosphate + 927 ADP + 927 GDP + 18 tRNA(Tyr) + 32 tRNA(Ala) + 13 tRNA(Arg) + 21 tRNA(Asn) + 3 tRNA(Cys) + 17 tRNA(Gln) + 51 tRNA(Gly) + 10 tRNA(His) + 32 tRNA(Ile) + 35 tRNA(Leu) + 41 tRNA(Lys) + 8 tRNA(Met) + 18 tRNA(Phe) + 11 tRNA(Pro) + 28 tRNA(Ser) + 24 tRNA(Thr) + 4 tRNA(Trp) + 45 tRNA(Val) + 27 tRNA(Asp) + 25 tRNA (Glu) + PAS_chr3_1011_peptide  (cytoplasm)

15989. r_PAS_chr3_1012_peptide_translation
   1234 H2O + 617 ATP + 617 GTP + 18 L-Tyrosyl-tRNA(Tyr) + 21 L-Alanyl-tRNA(Ala) + 14 L-Arginyl-tRNA(Arg) + 11 L-Asparaginyl-tRNA(Asn) + 5 L-Cysteinyl-tRNA(Cys) + 16 L-Glutaminyl-tRNA(Gln) + 23 Glycyl-tRNA(Gly) + 3 L-Histidyl-tRNA(His) + 29 L-Isoleucyl-tRNA(Ile) + 27 L-Leucyl-tRNA(Leu) + 24 L-Lysine-tRNA (Lys) + 7 L-Methionyl-tRNA (Met) + 10 L-Phenylalanyl-tRNA(Phe) + 10 L-Prolyl-tRNA(Pro) + 21 L-Seryl-tRNA(Ser) + 15 L-Threonyl-tRNA(Thr) + 17 L-Valyl-tRNA(Val) + 13 L-Aspartyl-tRNA(Asp) + 24 L-Glutamyl-tRNA(Glu) => 1234 H+ + 1234 Phosphate + 617 ADP + 617 GDP + 18 tRNA(Tyr) + 21 tRNA(Ala) + 14 tRNA(Arg) + 11 tRNA(Asn) + 5 tRNA(Cys) + 16 tRNA(Gln) + 23 tRNA(Gly) + 3 tRNA(His) + 29 tRNA(Ile) + 27 tRNA(Leu) + 24 tRNA(Lys) + 7 tRNA(Met) + 10 tRNA(Phe) + 10 tRNA(Pro) + 21 tRNA(Ser) + 15 tRNA(Thr) + 17 tRNA(Val) + 13 tRNA(Asp) + 24 tRNA (Glu) + PAS_chr3_1012_peptide  (cytoplasm)

15990. r_PAS_chr3_1021_peptide_translation
   2366 H2O + 1183 ATP + 1183 GTP + 18 L-Tyrosyl-tRNA(Tyr) + 34 L-Alanyl-tRNA(Ala) + 22 L-Arginyl-tRNA(Arg) + 25 L-Asparaginyl-tRNA(Asn) + 6 L-Cysteinyl-tRNA(Cys) + 15 L-Glutaminyl-tRNA(Gln) + 50 Glycyl-tRNA(Gly) + 15 L-Histidyl-tRNA(His) + 34 L-Isoleucyl-tRNA(Ile) + 51 L-Leucyl-tRNA(Leu) + 42 L-Lysine-tRNA (Lys) + 14 L-Methionyl-tRNA (Met) + 19 L-Phenylalanyl-tRNA(Phe) + 32 L-Prolyl-tRNA(Pro) + 48 L-Seryl-tRNA(Ser) + 45 L-Threonyl-tRNA(Thr) + 5 L-Tryptophanyl-tRNA(Trp) + 47 L-Valyl-tRNA(Val) + 37 L-Aspartyl-tRNA(Asp) + 32 L-Glutamyl-tRNA(Glu) => 2366 H+ + 2366 Phosphate + 1183 ADP + 1183 GDP + 18 tRNA(Tyr) + 34 tRNA(Ala) + 22 tRNA(Arg) + 25 tRNA(Asn) + 6 tRNA(Cys) + 15 tRNA(Gln) + 50 tRNA(Gly) + 15 tRNA(His) + 34 tRNA(Ile) + 51 tRNA(Leu) + 42 tRNA(Lys) + 14 tRNA(Met) + 19 tRNA(Phe) + 32 tRNA(Pro) + 48 tRNA(Ser) + 45 tRNA(Thr) + 5 tRNA(Trp) + 47 tRNA(Val) + 37 tRNA(Asp) + 32 tRNA (Glu) + PAS_chr3_1021_peptide  (cytoplasm)

15991. r_PAS_chr3_1024_peptide_translation
   8558 H2O + 4279 ATP + 4279 GTP + 64 L-Tyrosyl-tRNA(Tyr) + 154 L-Alanyl-tRNA(Ala) + 114 L-Arginyl-tRNA(Arg) + 108 L-Asparaginyl-tRNA(Asn) + 41 L-Cysteinyl-tRNA(Cys) + 68 L-Glutaminyl-tRNA(Gln) + 185 Glycyl-tRNA(Gly) + 48 L-Histidyl-tRNA(His) + 142 L-Isoleucyl-tRNA(Ile) + 181 L-Leucyl-tRNA(Leu) + 133 L-Lysine-tRNA (Lys) + 51 L-Methionyl-tRNA (Met) + 74 L-Phenylalanyl-tRNA(Phe) + 101 L-Prolyl-tRNA(Pro) + 134 L-Seryl-tRNA(Ser) + 107 L-Threonyl-tRNA(Thr) + 26 L-Tryptophanyl-tRNA(Trp) + 133 L-Valyl-tRNA(Val) + 116 L-Aspartyl-tRNA(Asp) + 159 L-Glutamyl-tRNA(Glu) => 8558 H+ + 8558 Phosphate + 4279 ADP + 4279 GDP + 64 tRNA(Tyr) + 154 tRNA(Ala) + 114 tRNA(Arg) + 108 tRNA(Asn) + 41 tRNA(Cys) + 68 tRNA(Gln) + 185 tRNA(Gly) + 48 tRNA(His) + 142 tRNA(Ile) + 181 tRNA(Leu) + 133 tRNA(Lys) + 51 tRNA(Met) + 74 tRNA(Phe) + 101 tRNA(Pro) + 134 tRNA(Ser) + 107 tRNA(Thr) + 26 tRNA(Trp) + 133 tRNA(Val) + 116 tRNA(Asp) + 159 tRNA (Glu) + PAS_chr3_1024_peptide  (cytoplasm)

15992. r_PAS_chr3_1025_peptide_translation
   1846 H2O + 923 ATP + 923 GTP + 17 L-Tyrosyl-tRNA(Tyr) + 16 L-Alanyl-tRNA(Ala) + 21 L-Arginyl-tRNA(Arg) + 17 L-Asparaginyl-tRNA(Asn) + 5 L-Cysteinyl-tRNA(Cys) + 26 L-Glutaminyl-tRNA(Gln) + 26 Glycyl-tRNA(Gly) + 11 L-Histidyl-tRNA(His) + 23 L-Isoleucyl-tRNA(Ile) + 54 L-Leucyl-tRNA(Leu) + 40 L-Lysine-tRNA (Lys) + 5 L-Methionyl-tRNA (Met) + 23 L-Phenylalanyl-tRNA(Phe) + 19 L-Prolyl-tRNA(Pro) + 33 L-Seryl-tRNA(Ser) + 22 L-Threonyl-tRNA(Thr) + 7 L-Tryptophanyl-tRNA(Trp) + 36 L-Valyl-tRNA(Val) + 28 L-Aspartyl-tRNA(Asp) + 32 L-Glutamyl-tRNA(Glu) => 1846 H+ + 1846 Phosphate + 923 ADP + 923 GDP + 17 tRNA(Tyr) + 16 tRNA(Ala) + 21 tRNA(Arg) + 17 tRNA(Asn) + 5 tRNA(Cys) + 26 tRNA(Gln) + 26 tRNA(Gly) + 11 tRNA(His) + 23 tRNA(Ile) + 54 tRNA(Leu) + 40 tRNA(Lys) + 5 tRNA(Met) + 23 tRNA(Phe) + 19 tRNA(Pro) + 33 tRNA(Ser) + 22 tRNA(Thr) + 7 tRNA(Trp) + 36 tRNA(Val) + 28 tRNA(Asp) + 32 tRNA (Glu) + PAS_chr3_1025_peptide  (cytoplasm)

15993. r_PAS_chr3_1028_peptide_translation
   1522 H2O + 761 ATP + 761 GTP + 8 L-Tyrosyl-tRNA(Tyr) + 29 L-Alanyl-tRNA(Ala) + 13 L-Arginyl-tRNA(Arg) + 10 L-Asparaginyl-tRNA(Asn) + 15 L-Cysteinyl-tRNA(Cys) + 10 L-Glutaminyl-tRNA(Gln) + 45 Glycyl-tRNA(Gly) + 10 L-Histidyl-tRNA(His) + 28 L-Isoleucyl-tRNA(Ile) + 20 L-Leucyl-tRNA(Leu) + 27 L-Lysine-tRNA (Lys) + 7 L-Methionyl-tRNA (Met) + 16 L-Phenylalanyl-tRNA(Phe) + 10 L-Prolyl-tRNA(Pro) + 22 L-Seryl-tRNA(Ser) + 25 L-Threonyl-tRNA(Thr) + 4 L-Tryptophanyl-tRNA(Trp) + 36 L-Valyl-tRNA(Val) + 24 L-Aspartyl-tRNA(Asp) + 21 L-Glutamyl-tRNA(Glu) => 1522 H+ + 1522 Phosphate + 761 ADP + 761 GDP + 8 tRNA(Tyr) + 29 tRNA(Ala) + 13 tRNA(Arg) + 10 tRNA(Asn) + 15 tRNA(Cys) + 10 tRNA(Gln) + 45 tRNA(Gly) + 10 tRNA(His) + 28 tRNA(Ile) + 20 tRNA(Leu) + 27 tRNA(Lys) + 7 tRNA(Met) + 16 tRNA(Phe) + 10 tRNA(Pro) + 22 tRNA(Ser) + 25 tRNA(Thr) + 4 tRNA(Trp) + 36 tRNA(Val) + 24 tRNA(Asp) + 21 tRNA (Glu) + PAS_chr3_1028_peptide  (cytoplasm)

15994. r_PAS_chr3_1031_peptide_translation
   1586 H2O + 793 ATP + 793 GTP + 3 L-Tyrosyl-tRNA(Tyr) + 23 L-Alanyl-tRNA(Ala) + 18 L-Arginyl-tRNA(Arg) + 26 L-Asparaginyl-tRNA(Asn) + 2 L-Cysteinyl-tRNA(Cys) + 11 L-Glutaminyl-tRNA(Gln) + 21 Glycyl-tRNA(Gly) + 13 L-Histidyl-tRNA(His) + 25 L-Isoleucyl-tRNA(Ile) + 34 L-Leucyl-tRNA(Leu) + 23 L-Lysine-tRNA (Lys) + 9 L-Methionyl-tRNA (Met) + 9 L-Phenylalanyl-tRNA(Phe) + 21 L-Prolyl-tRNA(Pro) + 33 L-Seryl-tRNA(Ser) + 24 L-Threonyl-tRNA(Thr) + 7 L-Tryptophanyl-tRNA(Trp) + 20 L-Valyl-tRNA(Val) + 34 L-Aspartyl-tRNA(Asp) + 40 L-Glutamyl-tRNA(Glu) => 1586 H+ + 1586 Phosphate + 793 ADP + 793 GDP + 3 tRNA(Tyr) + 23 tRNA(Ala) + 18 tRNA(Arg) + 26 tRNA(Asn) + 2 tRNA(Cys) + 11 tRNA(Gln) + 21 tRNA(Gly) + 13 tRNA(His) + 25 tRNA(Ile) + 34 tRNA(Leu) + 23 tRNA(Lys) + 9 tRNA(Met) + 9 tRNA(Phe) + 21 tRNA(Pro) + 33 tRNA(Ser) + 24 tRNA(Thr) + 7 tRNA(Trp) + 20 tRNA(Val) + 34 tRNA(Asp) + 40 tRNA (Glu) + PAS_chr3_1031_peptide  (cytoplasm)

15995. r_PAS_chr3_1033_peptide_translation
   1506 H2O + 753 ATP + 753 GTP + 16 L-Tyrosyl-tRNA(Tyr) + 21 L-Alanyl-tRNA(Ala) + 18 L-Arginyl-tRNA(Arg) + 17 L-Asparaginyl-tRNA(Asn) + 5 L-Cysteinyl-tRNA(Cys) + 15 L-Glutaminyl-tRNA(Gln) + 31 Glycyl-tRNA(Gly) + 11 L-Histidyl-tRNA(His) + 11 L-Isoleucyl-tRNA(Ile) + 32 L-Leucyl-tRNA(Leu) + 20 L-Lysine-tRNA (Lys) + 4 L-Methionyl-tRNA (Met) + 27 L-Phenylalanyl-tRNA(Phe) + 22 L-Prolyl-tRNA(Pro) + 26 L-Seryl-tRNA(Ser) + 21 L-Threonyl-tRNA(Thr) + 5 L-Tryptophanyl-tRNA(Trp) + 27 L-Valyl-tRNA(Val) + 21 L-Aspartyl-tRNA(Asp) + 26 L-Glutamyl-tRNA(Glu) => 1506 H+ + 1506 Phosphate + 753 ADP + 753 GDP + 16 tRNA(Tyr) + 21 tRNA(Ala) + 18 tRNA(Arg) + 17 tRNA(Asn) + 5 tRNA(Cys) + 15 tRNA(Gln) + 31 tRNA(Gly) + 11 tRNA(His) + 11 tRNA(Ile) + 32 tRNA(Leu) + 20 tRNA(Lys) + 4 tRNA(Met) + 27 tRNA(Phe) + 22 tRNA(Pro) + 26 tRNA(Ser) + 21 tRNA(Thr) + 5 tRNA(Trp) + 27 tRNA(Val) + 21 tRNA(Asp) + 26 tRNA (Glu) + PAS_chr3_1033_peptide  (cytoplasm)

15996. r_PAS_chr3_1037_peptide_translation
   650 H2O + 325 ATP + 325 GTP + 3 L-Tyrosyl-tRNA(Tyr) + 16 L-Alanyl-tRNA(Ala) + 7 L-Arginyl-tRNA(Arg) + 5 L-Asparaginyl-tRNA(Asn) + 2 L-Cysteinyl-tRNA(Cys) + 6 L-Glutaminyl-tRNA(Gln) + 13 Glycyl-tRNA(Gly) + 6 L-Histidyl-tRNA(His) + 13 L-Isoleucyl-tRNA(Ile) + 15 L-Leucyl-tRNA(Leu) + 11 L-Lysine-tRNA (Lys) + 6 L-Methionyl-tRNA (Met) + 5 L-Phenylalanyl-tRNA(Phe) + 6 L-Prolyl-tRNA(Pro) + 8 L-Seryl-tRNA(Ser) + 5 L-Threonyl-tRNA(Thr) + 2 L-Tryptophanyl-tRNA(Trp) + 13 L-Valyl-tRNA(Val) + 8 L-Aspartyl-tRNA(Asp) + 12 L-Glutamyl-tRNA(Glu) => 650 H+ + 650 Phosphate + 325 ADP + 325 GDP + 3 tRNA(Tyr) + 16 tRNA(Ala) + 7 tRNA(Arg) + 5 tRNA(Asn) + 2 tRNA(Cys) + 6 tRNA(Gln) + 13 tRNA(Gly) + 6 tRNA(His) + 13 tRNA(Ile) + 15 tRNA(Leu) + 11 tRNA(Lys) + 6 tRNA(Met) + 5 tRNA(Phe) + 6 tRNA(Pro) + 8 tRNA(Ser) + 5 tRNA(Thr) + 2 tRNA(Trp) + 13 tRNA(Val) + 8 tRNA(Asp) + 12 tRNA (Glu) + PAS_chr3_1037_peptide  (cytoplasm)

15997. r_PAS_chr3_1040_peptide_translation
   646 H2O + 323 ATP + 323 GTP + 5 L-Tyrosyl-tRNA(Tyr) + 20 L-Alanyl-tRNA(Ala) + 4 L-Arginyl-tRNA(Arg) + 2 L-Asparaginyl-tRNA(Asn) + 6 L-Cysteinyl-tRNA(Cys) + 7 L-Glutaminyl-tRNA(Gln) + 21 Glycyl-tRNA(Gly) + 17 L-Isoleucyl-tRNA(Ile) + 21 L-Leucyl-tRNA(Leu) + 3 L-Lysine-tRNA (Lys) + 4 L-Methionyl-tRNA (Met) + 8 L-Phenylalanyl-tRNA(Phe) + 5 L-Prolyl-tRNA(Pro) + 11 L-Seryl-tRNA(Ser) + 7 L-Threonyl-tRNA(Thr) + 15 L-Valyl-tRNA(Val) + 4 L-Aspartyl-tRNA(Asp) + L-Glutamyl-tRNA(Glu) => 646 H+ + 646 Phosphate + 323 ADP + 323 GDP + 5 tRNA(Tyr) + 20 tRNA(Ala) + 4 tRNA(Arg) + 2 tRNA(Asn) + 6 tRNA(Cys) + 7 tRNA(Gln) + 21 tRNA(Gly) + 17 tRNA(Ile) + 21 tRNA(Leu) + 3 tRNA(Lys) + 4 tRNA(Met) + 8 tRNA(Phe) + 5 tRNA(Pro) + 11 tRNA(Ser) + 7 tRNA(Thr) + 15 tRNA(Val) + 4 tRNA(Asp) + tRNA (Glu) + PAS_chr3_1040_peptide  (cytoplasm)

15998. r_PAS_chr3_1084_peptide_translation
   5662 H2O + 2831 ATP + 2831 GTP + 50 L-Tyrosyl-tRNA(Tyr) + 102 L-Alanyl-tRNA(Ala) + 59 L-Arginyl-tRNA(Arg) + 73 L-Asparaginyl-tRNA(Asn) + 9 L-Cysteinyl-tRNA(Cys) + 53 L-Glutaminyl-tRNA(Gln) + 94 Glycyl-tRNA(Gly) + 31 L-Histidyl-tRNA(His) + 68 L-Isoleucyl-tRNA(Ile) + 165 L-Leucyl-tRNA(Leu) + 85 L-Lysine-tRNA (Lys) + 26 L-Methionyl-tRNA (Met) + 57 L-Phenylalanyl-tRNA(Phe) + 56 L-Prolyl-tRNA(Pro) + 118 L-Seryl-tRNA(Ser) + 67 L-Threonyl-tRNA(Thr) + 16 L-Tryptophanyl-tRNA(Trp) + 100 L-Valyl-tRNA(Val) + 96 L-Aspartyl-tRNA(Asp) + 90 L-Glutamyl-tRNA(Glu) => 5662 H+ + 5662 Phosphate + 2831 ADP + 2831 GDP + 50 tRNA(Tyr) + 102 tRNA(Ala) + 59 tRNA(Arg) + 73 tRNA(Asn) + 9 tRNA(Cys) + 53 tRNA(Gln) + 94 tRNA(Gly) + 31 tRNA(His) + 68 tRNA(Ile) + 165 tRNA(Leu) + 85 tRNA(Lys) + 26 tRNA(Met) + 57 tRNA(Phe) + 56 tRNA(Pro) + 118 tRNA(Ser) + 67 tRNA(Thr) + 16 tRNA(Trp) + 100 tRNA(Val) + 96 tRNA(Asp) + 90 tRNA (Glu) + PAS_chr3_1084_peptide  (cytoplasm)

15999. r_PAS_chr3_1088_peptide_translation
   2670 H2O + 1335 ATP + 1335 GTP + 25 L-Tyrosyl-tRNA(Tyr) + 28 L-Alanyl-tRNA(Ala) + 40 L-Arginyl-tRNA(Arg) + 31 L-Asparaginyl-tRNA(Asn) + 3 L-Cysteinyl-tRNA(Cys) + 24 L-Glutaminyl-tRNA(Gln) + 38 Glycyl-tRNA(Gly) + 13 L-Histidyl-tRNA(His) + 37 L-Isoleucyl-tRNA(Ile) + 74 L-Leucyl-tRNA(Leu) + 60 L-Lysine-tRNA (Lys) + 15 L-Methionyl-tRNA (Met) + 23 L-Phenylalanyl-tRNA(Phe) + 19 L-Prolyl-tRNA(Pro) + 49 L-Seryl-tRNA(Ser) + 44 L-Threonyl-tRNA(Thr) + 4 L-Tryptophanyl-tRNA(Trp) + 44 L-Valyl-tRNA(Val) + 37 L-Aspartyl-tRNA(Asp) + 59 L-Glutamyl-tRNA(Glu) => 2670 H+ + 2670 Phosphate + 1335 ADP + 1335 GDP + 25 tRNA(Tyr) + 28 tRNA(Ala) + 40 tRNA(Arg) + 31 tRNA(Asn) + 3 tRNA(Cys) + 24 tRNA(Gln) + 38 tRNA(Gly) + 13 tRNA(His) + 37 tRNA(Ile) + 74 tRNA(Leu) + 60 tRNA(Lys) + 15 tRNA(Met) + 23 tRNA(Phe) + 19 tRNA(Pro) + 49 tRNA(Ser) + 44 tRNA(Thr) + 4 tRNA(Trp) + 44 tRNA(Val) + 37 tRNA(Asp) + 59 tRNA (Glu) + PAS_chr3_1088_peptide  (cytoplasm)

16000. r_PAS_chr3_1091_peptide_translation
   2350 H2O + 1175 ATP + 1175 GTP + 16 L-Tyrosyl-tRNA(Tyr) + 31 L-Alanyl-tRNA(Ala) + 30 L-Arginyl-tRNA(Arg) + 27 L-Asparaginyl-tRNA(Asn) + 7 L-Cysteinyl-tRNA(Cys) + 18 L-Glutaminyl-tRNA(Gln) + 29 Glycyl-tRNA(Gly) + 30 L-Histidyl-tRNA(His) + 33 L-Isoleucyl-tRNA(Ile) + 47 L-Leucyl-tRNA(Leu) + 48 L-Lysine-tRNA (Lys) + 13 L-Methionyl-tRNA (Met) + 23 L-Phenylalanyl-tRNA(Phe) + 33 L-Prolyl-tRNA(Pro) + 57 L-Seryl-tRNA(Ser) + 36 L-Threonyl-tRNA(Thr) + 3 L-Tryptophanyl-tRNA(Trp) + 32 L-Valyl-tRNA(Val) + 32 L-Aspartyl-tRNA(Asp) + 42 L-Glutamyl-tRNA(Glu) => 2350 H+ + 2350 Phosphate + 1175 ADP + 1175 GDP + 16 tRNA(Tyr) + 31 tRNA(Ala) + 30 tRNA(Arg) + 27 tRNA(Asn) + 7 tRNA(Cys) + 18 tRNA(Gln) + 29 tRNA(Gly) + 30 tRNA(His) + 33 tRNA(Ile) + 47 tRNA(Leu) + 48 tRNA(Lys) + 13 tRNA(Met) + 23 tRNA(Phe) + 33 tRNA(Pro) + 57 tRNA(Ser) + 36 tRNA(Thr) + 3 tRNA(Trp) + 32 tRNA(Val) + 32 tRNA(Asp) + 42 tRNA (Glu) + PAS_chr3_1091_peptide  (cytoplasm)

16001. r_PAS_chr3_1093_peptide_translation
   3222 H2O + 1611 ATP + 1611 GTP + 30 L-Tyrosyl-tRNA(Tyr) + 48 L-Alanyl-tRNA(Ala) + 28 L-Arginyl-tRNA(Arg) + 33 L-Asparaginyl-tRNA(Asn) + 8 L-Cysteinyl-tRNA(Cys) + 34 L-Glutaminyl-tRNA(Gln) + 42 Glycyl-tRNA(Gly) + 23 L-Histidyl-tRNA(His) + 62 L-Isoleucyl-tRNA(Ile) + 89 L-Leucyl-tRNA(Leu) + 33 L-Lysine-tRNA (Lys) + 29 L-Methionyl-tRNA (Met) + 56 L-Phenylalanyl-tRNA(Phe) + 26 L-Prolyl-tRNA(Pro) + 68 L-Seryl-tRNA(Ser) + 38 L-Threonyl-tRNA(Thr) + 15 L-Tryptophanyl-tRNA(Trp) + 46 L-Valyl-tRNA(Val) + 40 L-Aspartyl-tRNA(Asp) + 57 L-Glutamyl-tRNA(Glu) => 3222 H+ + 3222 Phosphate + 1611 ADP + 1611 GDP + 30 tRNA(Tyr) + 48 tRNA(Ala) + 28 tRNA(Arg) + 33 tRNA(Asn) + 8 tRNA(Cys) + 34 tRNA(Gln) + 42 tRNA(Gly) + 23 tRNA(His) + 62 tRNA(Ile) + 89 tRNA(Leu) + 33 tRNA(Lys) + 29 tRNA(Met) + 56 tRNA(Phe) + 26 tRNA(Pro) + 68 tRNA(Ser) + 38 tRNA(Thr) + 15 tRNA(Trp) + 46 tRNA(Val) + 40 tRNA(Asp) + 57 tRNA (Glu) + PAS_chr3_1093_peptide  (cytoplasm)

16002. r_PAS_chr3_1099_peptide_translation
   2258 H2O + 1129 ATP + 1129 GTP + 20 L-Tyrosyl-tRNA(Tyr) + 36 L-Alanyl-tRNA(Ala) + 25 L-Arginyl-tRNA(Arg) + 26 L-Asparaginyl-tRNA(Asn) + 5 L-Cysteinyl-tRNA(Cys) + 14 L-Glutaminyl-tRNA(Gln) + 46 Glycyl-tRNA(Gly) + 6 L-Histidyl-tRNA(His) + 54 L-Isoleucyl-tRNA(Ile) + 62 L-Leucyl-tRNA(Leu) + 14 L-Lysine-tRNA (Lys) + 14 L-Methionyl-tRNA (Met) + 29 L-Phenylalanyl-tRNA(Phe) + 27 L-Prolyl-tRNA(Pro) + 62 L-Seryl-tRNA(Ser) + 28 L-Threonyl-tRNA(Thr) + 11 L-Tryptophanyl-tRNA(Trp) + 42 L-Valyl-tRNA(Val) + 20 L-Aspartyl-tRNA(Asp) + 23 L-Glutamyl-tRNA(Glu) => 2258 H+ + 2258 Phosphate + 1129 ADP + 1129 GDP + 20 tRNA(Tyr) + 36 tRNA(Ala) + 25 tRNA(Arg) + 26 tRNA(Asn) + 5 tRNA(Cys) + 14 tRNA(Gln) + 46 tRNA(Gly) + 6 tRNA(His) + 54 tRNA(Ile) + 62 tRNA(Leu) + 14 tRNA(Lys) + 14 tRNA(Met) + 29 tRNA(Phe) + 27 tRNA(Pro) + 62 tRNA(Ser) + 28 tRNA(Thr) + 11 tRNA(Trp) + 42 tRNA(Val) + 20 tRNA(Asp) + 23 tRNA (Glu) + PAS_chr3_1099_peptide  (cytoplasm)

16003. r_PAS_chr3_1110_peptide_translation
   1982 H2O + 991 ATP + 991 GTP + 13 L-Tyrosyl-tRNA(Tyr) + 17 L-Alanyl-tRNA(Ala) + 30 L-Arginyl-tRNA(Arg) + 30 L-Asparaginyl-tRNA(Asn) + 7 L-Cysteinyl-tRNA(Cys) + 24 L-Glutaminyl-tRNA(Gln) + 39 Glycyl-tRNA(Gly) + 13 L-Histidyl-tRNA(His) + 40 L-Isoleucyl-tRNA(Ile) + 60 L-Leucyl-tRNA(Leu) + 40 L-Lysine-tRNA (Lys) + 11 L-Methionyl-tRNA (Met) + 25 L-Phenylalanyl-tRNA(Phe) + 12 L-Prolyl-tRNA(Pro) + 29 L-Seryl-tRNA(Ser) + 24 L-Threonyl-tRNA(Thr) + 2 L-Tryptophanyl-tRNA(Trp) + 27 L-Valyl-tRNA(Val) + 25 L-Aspartyl-tRNA(Asp) + 27 L-Glutamyl-tRNA(Glu) => 1982 H+ + 1982 Phosphate + 991 ADP + 991 GDP + 13 tRNA(Tyr) + 17 tRNA(Ala) + 30 tRNA(Arg) + 30 tRNA(Asn) + 7 tRNA(Cys) + 24 tRNA(Gln) + 39 tRNA(Gly) + 13 tRNA(His) + 40 tRNA(Ile) + 60 tRNA(Leu) + 40 tRNA(Lys) + 11 tRNA(Met) + 25 tRNA(Phe) + 12 tRNA(Pro) + 29 tRNA(Ser) + 24 tRNA(Thr) + 2 tRNA(Trp) + 27 tRNA(Val) + 25 tRNA(Asp) + 27 tRNA (Glu) + PAS_chr3_1110_peptide  (cytoplasm)

16004. r_PAS_chr3_1111_peptide_translation
   1074 H2O + 537 ATP + 537 GTP + 10 L-Tyrosyl-tRNA(Tyr) + 15 L-Alanyl-tRNA(Ala) + 17 L-Arginyl-tRNA(Arg) + 11 L-Asparaginyl-tRNA(Asn) + 15 L-Cysteinyl-tRNA(Cys) + 15 L-Glutaminyl-tRNA(Gln) + 12 Glycyl-tRNA(Gly) + 5 L-Histidyl-tRNA(His) + 14 L-Isoleucyl-tRNA(Ile) + 28 L-Leucyl-tRNA(Leu) + 19 L-Lysine-tRNA (Lys) + 10 L-Methionyl-tRNA (Met) + 6 L-Phenylalanyl-tRNA(Phe) + 14 L-Prolyl-tRNA(Pro) + 19 L-Seryl-tRNA(Ser) + 15 L-Threonyl-tRNA(Thr) + 4 L-Tryptophanyl-tRNA(Trp) + 12 L-Valyl-tRNA(Val) + 14 L-Aspartyl-tRNA(Asp) + 13 L-Glutamyl-tRNA(Glu) => 1074 H+ + 1074 Phosphate + 537 ADP + 537 GDP + 10 tRNA(Tyr) + 15 tRNA(Ala) + 17 tRNA(Arg) + 11 tRNA(Asn) + 15 tRNA(Cys) + 15 tRNA(Gln) + 12 tRNA(Gly) + 5 tRNA(His) + 14 tRNA(Ile) + 28 tRNA(Leu) + 19 tRNA(Lys) + 10 tRNA(Met) + 6 tRNA(Phe) + 14 tRNA(Pro) + 19 tRNA(Ser) + 15 tRNA(Thr) + 4 tRNA(Trp) + 12 tRNA(Val) + 14 tRNA(Asp) + 13 tRNA (Glu) + PAS_chr3_1111_peptide  (cytoplasm)

16005. r_PAS_chr3_1115_peptide_translation
   1742 H2O + 871 ATP + 871 GTP + 13 L-Tyrosyl-tRNA(Tyr) + 18 L-Alanyl-tRNA(Ala) + 17 L-Arginyl-tRNA(Arg) + 19 L-Asparaginyl-tRNA(Asn) + 8 L-Cysteinyl-tRNA(Cys) + 23 L-Glutaminyl-tRNA(Gln) + 25 Glycyl-tRNA(Gly) + 13 L-Histidyl-tRNA(His) + 27 L-Isoleucyl-tRNA(Ile) + 40 L-Leucyl-tRNA(Leu) + 32 L-Lysine-tRNA (Lys) + 15 L-Methionyl-tRNA (Met) + 26 L-Phenylalanyl-tRNA(Phe) + 22 L-Prolyl-tRNA(Pro) + 27 L-Seryl-tRNA(Ser) + 15 L-Threonyl-tRNA(Thr) + 2 L-Tryptophanyl-tRNA(Trp) + 30 L-Valyl-tRNA(Val) + 27 L-Aspartyl-tRNA(Asp) + 36 L-Glutamyl-tRNA(Glu) => 1742 H+ + 1742 Phosphate + 871 ADP + 871 GDP + 13 tRNA(Tyr) + 18 tRNA(Ala) + 17 tRNA(Arg) + 19 tRNA(Asn) + 8 tRNA(Cys) + 23 tRNA(Gln) + 25 tRNA(Gly) + 13 tRNA(His) + 27 tRNA(Ile) + 40 tRNA(Leu) + 32 tRNA(Lys) + 15 tRNA(Met) + 26 tRNA(Phe) + 22 tRNA(Pro) + 27 tRNA(Ser) + 15 tRNA(Thr) + 2 tRNA(Trp) + 30 tRNA(Val) + 27 tRNA(Asp) + 36 tRNA (Glu) + PAS_chr3_1115_peptide  (cytoplasm)

16006. r_PAS_chr3_1119_peptide_translation
   526 H2O + 263 ATP + 263 GTP + 6 L-Tyrosyl-tRNA(Tyr) + 8 L-Alanyl-tRNA(Ala) + 6 L-Arginyl-tRNA(Arg) + 6 L-Asparaginyl-tRNA(Asn) + 4 L-Glutaminyl-tRNA(Gln) + 2 Glycyl-tRNA(Gly) + L-Histidyl-tRNA(His) + 12 L-Isoleucyl-tRNA(Ile) + 13 L-Leucyl-tRNA(Leu) + 7 L-Lysine-tRNA (Lys) + 3 L-Methionyl-tRNA (Met) + 5 L-Phenylalanyl-tRNA(Phe) + 7 L-Prolyl-tRNA(Pro) + 16 L-Seryl-tRNA(Ser) + 9 L-Threonyl-tRNA(Thr) + L-Tryptophanyl-tRNA(Trp) + 6 L-Valyl-tRNA(Val) + 9 L-Aspartyl-tRNA(Asp) + 10 L-Glutamyl-tRNA(Glu) => 526 H+ + 526 Phosphate + 263 ADP + 263 GDP + 6 tRNA(Tyr) + 8 tRNA(Ala) + 6 tRNA(Arg) + 6 tRNA(Asn) + 4 tRNA(Gln) + 2 tRNA(Gly) + tRNA(His) + 12 tRNA(Ile) + 13 tRNA(Leu) + 7 tRNA(Lys) + 3 tRNA(Met) + 5 tRNA(Phe) + 7 tRNA(Pro) + 16 tRNA(Ser) + 9 tRNA(Thr) + tRNA(Trp) + 6 tRNA(Val) + 9 tRNA(Asp) + 10 tRNA (Glu) + PAS_chr3_1119_peptide  (cytoplasm)

16007. r_PAS_chr3_1126_peptide_translation
   1002 H2O + 501 ATP + 501 GTP + 7 L-Tyrosyl-tRNA(Tyr) + 13 L-Alanyl-tRNA(Ala) + 12 L-Arginyl-tRNA(Arg) + 15 L-Asparaginyl-tRNA(Asn) + 3 L-Cysteinyl-tRNA(Cys) + 5 L-Glutaminyl-tRNA(Gln) + 11 Glycyl-tRNA(Gly) + 8 L-Histidyl-tRNA(His) + 16 L-Isoleucyl-tRNA(Ile) + 26 L-Leucyl-tRNA(Leu) + 18 L-Lysine-tRNA (Lys) + 5 L-Methionyl-tRNA (Met) + 10 L-Phenylalanyl-tRNA(Phe) + 12 L-Prolyl-tRNA(Pro) + 24 L-Seryl-tRNA(Ser) + 10 L-Threonyl-tRNA(Thr) + 3 L-Tryptophanyl-tRNA(Trp) + 21 L-Valyl-tRNA(Val) + 14 L-Aspartyl-tRNA(Asp) + 17 L-Glutamyl-tRNA(Glu) => 1002 H+ + 1002 Phosphate + 501 ADP + 501 GDP + 7 tRNA(Tyr) + 13 tRNA(Ala) + 12 tRNA(Arg) + 15 tRNA(Asn) + 3 tRNA(Cys) + 5 tRNA(Gln) + 11 tRNA(Gly) + 8 tRNA(His) + 16 tRNA(Ile) + 26 tRNA(Leu) + 18 tRNA(Lys) + 5 tRNA(Met) + 10 tRNA(Phe) + 12 tRNA(Pro) + 24 tRNA(Ser) + 10 tRNA(Thr) + 3 tRNA(Trp) + 21 tRNA(Val) + 14 tRNA(Asp) + 17 tRNA (Glu) + PAS_chr3_1126_peptide  (cytoplasm)

16008. r_PAS_chr3_1127_peptide_translation
   4046 H2O + 2023 ATP + 2023 GTP + 33 L-Tyrosyl-tRNA(Tyr) + 35 L-Alanyl-tRNA(Ala) + 55 L-Arginyl-tRNA(Arg) + 54 L-Asparaginyl-tRNA(Asn) + 14 L-Cysteinyl-tRNA(Cys) + 43 L-Glutaminyl-tRNA(Gln) + 44 Glycyl-tRNA(Gly) + 16 L-Histidyl-tRNA(His) + 59 L-Isoleucyl-tRNA(Ile) + 110 L-Leucyl-tRNA(Leu) + 79 L-Lysine-tRNA (Lys) + 15 L-Methionyl-tRNA (Met) + 59 L-Phenylalanyl-tRNA(Phe) + 38 L-Prolyl-tRNA(Pro) + 93 L-Seryl-tRNA(Ser) + 68 L-Threonyl-tRNA(Thr) + 12 L-Tryptophanyl-tRNA(Trp) + 52 L-Valyl-tRNA(Val) + 66 L-Aspartyl-tRNA(Asp) + 66 L-Glutamyl-tRNA(Glu) => 4046 H+ + 4046 Phosphate + 2023 ADP + 2023 GDP + 33 tRNA(Tyr) + 35 tRNA(Ala) + 55 tRNA(Arg) + 54 tRNA(Asn) + 14 tRNA(Cys) + 43 tRNA(Gln) + 44 tRNA(Gly) + 16 tRNA(His) + 59 tRNA(Ile) + 110 tRNA(Leu) + 79 tRNA(Lys) + 15 tRNA(Met) + 59 tRNA(Phe) + 38 tRNA(Pro) + 93 tRNA(Ser) + 68 tRNA(Thr) + 12 tRNA(Trp) + 52 tRNA(Val) + 66 tRNA(Asp) + 66 tRNA (Glu) + PAS_chr3_1127_peptide  (cytoplasm)

16009. r_PAS_chr3_1132_peptide_translation
   1742 H2O + 871 ATP + 871 GTP + 20 L-Tyrosyl-tRNA(Tyr) + 28 L-Alanyl-tRNA(Ala) + 20 L-Arginyl-tRNA(Arg) + 17 L-Asparaginyl-tRNA(Asn) + 9 L-Cysteinyl-tRNA(Cys) + 15 L-Glutaminyl-tRNA(Gln) + 24 Glycyl-tRNA(Gly) + 7 L-Histidyl-tRNA(His) + 32 L-Isoleucyl-tRNA(Ile) + 37 L-Leucyl-tRNA(Leu) + 28 L-Lysine-tRNA (Lys) + 10 L-Methionyl-tRNA (Met) + 26 L-Phenylalanyl-tRNA(Phe) + 28 L-Prolyl-tRNA(Pro) + 30 L-Seryl-tRNA(Ser) + 22 L-Threonyl-tRNA(Thr) + 5 L-Tryptophanyl-tRNA(Trp) + 28 L-Valyl-tRNA(Val) + 18 L-Aspartyl-tRNA(Asp) + 31 L-Glutamyl-tRNA(Glu) => 1742 H+ + 1742 Phosphate + 871 ADP + 871 GDP + 20 tRNA(Tyr) + 28 tRNA(Ala) + 20 tRNA(Arg) + 17 tRNA(Asn) + 9 tRNA(Cys) + 15 tRNA(Gln) + 24 tRNA(Gly) + 7 tRNA(His) + 32 tRNA(Ile) + 37 tRNA(Leu) + 28 tRNA(Lys) + 10 tRNA(Met) + 26 tRNA(Phe) + 28 tRNA(Pro) + 30 tRNA(Ser) + 22 tRNA(Thr) + 5 tRNA(Trp) + 28 tRNA(Val) + 18 tRNA(Asp) + 31 tRNA (Glu) + PAS_chr3_1132_peptide  (cytoplasm)

16010. r_PAS_chr3_1133_peptide_translation
   2646 H2O + 1323 ATP + 1323 GTP + 26 L-Tyrosyl-tRNA(Tyr) + 32 L-Alanyl-tRNA(Ala) + 27 L-Arginyl-tRNA(Arg) + 39 L-Asparaginyl-tRNA(Asn) + 15 L-Cysteinyl-tRNA(Cys) + 28 L-Glutaminyl-tRNA(Gln) + 25 Glycyl-tRNA(Gly) + 12 L-Histidyl-tRNA(His) + 38 L-Isoleucyl-tRNA(Ile) + 55 L-Leucyl-tRNA(Leu) + 58 L-Lysine-tRNA (Lys) + 11 L-Methionyl-tRNA (Met) + 30 L-Phenylalanyl-tRNA(Phe) + 30 L-Prolyl-tRNA(Pro) + 69 L-Seryl-tRNA(Ser) + 37 L-Threonyl-tRNA(Thr) + 7 L-Tryptophanyl-tRNA(Trp) + 38 L-Valyl-tRNA(Val) + 26 L-Aspartyl-tRNA(Asp) + 58 L-Glutamyl-tRNA(Glu) => 2646 H+ + 2646 Phosphate + 1323 ADP + 1323 GDP + 26 tRNA(Tyr) + 32 tRNA(Ala) + 27 tRNA(Arg) + 39 tRNA(Asn) + 15 tRNA(Cys) + 28 tRNA(Gln) + 25 tRNA(Gly) + 12 tRNA(His) + 38 tRNA(Ile) + 55 tRNA(Leu) + 58 tRNA(Lys) + 11 tRNA(Met) + 30 tRNA(Phe) + 30 tRNA(Pro) + 69 tRNA(Ser) + 37 tRNA(Thr) + 7 tRNA(Trp) + 38 tRNA(Val) + 26 tRNA(Asp) + 58 tRNA (Glu) + PAS_chr3_1133_peptide  (cytoplasm)

16011. r_PAS_chr3_1138_peptide_translation
   738 H2O + 369 ATP + 369 GTP + 3 L-Tyrosyl-tRNA(Tyr) + 17 L-Alanyl-tRNA(Ala) + 4 L-Arginyl-tRNA(Arg) + 3 L-Asparaginyl-tRNA(Asn) + L-Cysteinyl-tRNA(Cys) + 7 L-Glutaminyl-tRNA(Gln) + 17 Glycyl-tRNA(Gly) + 2 L-Histidyl-tRNA(His) + 13 L-Isoleucyl-tRNA(Ile) + 19 L-Leucyl-tRNA(Leu) + 13 L-Lysine-tRNA (Lys) + 5 L-Methionyl-tRNA (Met) + 16 L-Phenylalanyl-tRNA(Phe) + 10 L-Prolyl-tRNA(Pro) + 11 L-Seryl-tRNA(Ser) + 9 L-Threonyl-tRNA(Thr) + 13 L-Valyl-tRNA(Val) + 8 L-Aspartyl-tRNA(Asp) + 13 L-Glutamyl-tRNA(Glu) => 738 H+ + 738 Phosphate + 369 ADP + 369 GDP + 3 tRNA(Tyr) + 17 tRNA(Ala) + 4 tRNA(Arg) + 3 tRNA(Asn) + tRNA(Cys) + 7 tRNA(Gln) + 17 tRNA(Gly) + 2 tRNA(His) + 13 tRNA(Ile) + 19 tRNA(Leu) + 13 tRNA(Lys) + 5 tRNA(Met) + 16 tRNA(Phe) + 10 tRNA(Pro) + 11 tRNA(Ser) + 9 tRNA(Thr) + 13 tRNA(Val) + 8 tRNA(Asp) + 13 tRNA (Glu) + PAS_chr3_1138_peptide  (cytoplasm)